Arginine and proline metabolism in an organism or community that the file does not name
Subsystem of SRR9220406.asm1 (Gibbons-Lab/2021_microbiome_course_data), a genome-scale metabolic model of an organism or community that the file does not name. It holds 58 reactions and 56 genes.
The model file names no subsystems; reactions are grouped by the subsystem or pathway that their identifiers have in BiGG, VMH, KEGG or MetaCyc, so a group may be only a fragment of its pathway.

1. Acetylornithine deacetylase (ACODA), EC 3.5.1.14, 3.5.1.16
   N2-Acetyl-L-ornithine + H2O -> Acetate + Ornithine  (cytosol)
   Genes: k141_21_75 or k141_92_127
   Rhea 15941, 15942; KEGG R00669; MetaNetX MNXR95377

2. Ornithine carbamoyltransferase (OCBT), EC 2.1.3.3
   Carbamoyl phosphate + Ornithine <-> L-Citrulline + H+ + Phosphate  (cytosol)
   Genes: k141_47_20
   Rhea 19513, 19514; KEGG R01398; MetaNetX MNXR102137

3. Argininosuccinate synthase (ARGSS), EC 6.3.4.5
   L-Aspartate + ATP + L-Citrulline -> AMP + N(omega)-(L-Arginino)succinate + H+ + Diphosphate  (cytosol)
   Genes: k141_168_156 or k141_92_130
   Rhea 10932, 10933; KEGG R01954; MetaNetX MNXR138060

4. Argininosuccinate lyase (ARGSL), EC 4.3.2.1
   N(omega)-(L-Arginino)succinate <-> L-Arginine + Fumarate  (cytosol)
   Genes: k141_168_156 or k141_92_130
   Rhea 24020, 24021; KEGG R01086; MetaNetX MNXR138059

5. Arginine decarboxylase (ARGDC), EC 4.1.1.19
   L-Arginine + H+ -> Agmatine + CO2  (cytosol)
   Genes: k141_106_38 or k141_84_108
   Rhea 17641, 17642; KEGG R00566; MetaNetX MNXR95940

6. Agmatinase (AGMT), EC 3.5.3.11
   Agmatine + H2O -> Putrescine + Urea  (cytosol)
   Genes: k141_106_40
   Rhea 13929, 13930; KEGG R01157; MetaNetX MNXR95554

7. Putrescine Transaminase (PTRCTA), EC 2.6.1.29, 2.6.1.82
   2-Oxoglutarate + Putrescine -> 4-Aminobutanal + L-Glutamate  (cytosol)
   Genes: k141_106_336 or k141_168_62
   Rhea 23816, 23817; KEGG R01155; MetaNetX MNXR103337

8. Aminobutyraldehyde dehydrogenase (ABUTD), EC 1.2.1.-, 1.2.1.19, 1.2.1.3
   4-Aminobutanal + H2O + NAD+ -> 4-Aminobutanoate + 2 H+ + NADH  (cytosol)
   Genes: k141_139_135 or k141_187_177 or k141_21_132 or k141_21_49 or k141_43_44
   Rhea 19105, 19106; KEGG R02549; MetaNetX MNXR95191

9. 4-aminobutyrate transaminase (ABTA), EC 2.6.1.19
   4-Aminobutanoate + 2-Oxoglutarate -> L-Glutamate + Succinic semialdehyde  (cytosol)
   Genes: k141_106_336 or k141_139_137 or k141_21_51
   Rhea 23352, 23353; KEGG R01648; MetaNetX MNXR95186

10. N-acetylglutamate synthase (ACGS), EC 2.3.1.1
   Acetyl-CoA + L-Glutamate -> N-Acetyl-L-glutamate + CoA + H+  (cytosol)
   Genes: k141_106_183 or k141_21_138
   Rhea 24292, 24293; KEGG R00259; MetaNetX MNXR95259

11. Acetylglutamate kinase (ACGK), EC 2.7.2.8
   N-Acetyl-L-glutamate + ATP -> N-Acetyl-L-glutamyl 5-phosphate + ADP  (cytosol)
   Genes: k141_92_129
   Rhea 14629, 14630; KEGG R02649; MetaNetX MNXR95256

12. N-acetyl-g-glutamyl-phosphate reductase (AGPR), EC 1.2.1.38
   N-Acetyl-L-glutamate 5-semialdehyde + NADP+ + Phosphate <-> N-Acetyl-L-glutamyl 5-phosphate + H+ + NADPH  (cytosol)
   Genes: k141_92_128
   Rhea 21588, 21589; KEGG R03443; MetaNetX MNXR95530

13. Acetylornithine transaminase (ACOTA), EC 2.6.1.11
   N2-Acetyl-L-ornithine + 2-Oxoglutarate <-> N-Acetyl-L-glutamate 5-semialdehyde + L-Glutamate  (cytosol)
   Genes: k141_106_336 or k141_139_137 or k141_168_62 or k141_21_51 or k141_62_192
   Rhea 18049, 18050; KEGG R02283; MetaNetX MNXR95388

14. N-acetylornithine deacetylase (NACODA)
   N-Acetyl-L-glutamate 5-semialdehyde + H2O -> Acetate + L-Glutamate 5-semialdehyde  (cytosol)
   Genes: k141_92_127
   Rhea 30503, 30504; MetaNetX MNXR101860

15. L-glutamate 5-semialdehyde dehydratase (spontaneous) (G5SADs)
   L-Glutamate 5-semialdehyde -> 1-Pyrroline-5-carboxylate + H2O + H+  (cytosol)
   Genes: none (spontaneous)
   Rhea 28234, 28235; KEGG R03314; MetaNetX MNXR99897

16. 1-pyrroline-5-carboxylate dehydrogenase (P5CD), EC 1.2.1.88, 1.5.1.12
   1-Pyrroline-5-carboxylate + 2 H2O + NAD+ -> L-Glutamate + H+ + NADH  (cytosol)
   Genes: k141_157_62
   Rhea 16417, 16418; KEGG R00707; MetaNetX MNXR102301

17. Glutamate 5-kinase (GLU5K), EC 2.7.2.11
   ATP + L-Glutamate -> ADP + L-Glutamate 5-phosphate  (cytosol)
   Genes: k141_197_59 or k141_197_60
   Rhea 14877, 14878; KEGG R00239; MetaNetX MNXR100277

18. Glutamate-5-semialdehyde dehydrogenase (G5SD), EC 1.2.1.41
   L-Glutamate 5-phosphate + H+ + NADPH -> L-Glutamate 5-semialdehyde + NADP+ + Phosphate  (cytosol)
   Genes: k141_197_60
   Rhea 19541, 19542; KEGG R03313; MetaNetX MNXR99896

19. Ornithine transaminase (ORNTA), EC 2.6.1.13
   2-Oxoglutarate + Ornithine <-> L-Glutamate 5-semialdehyde + L-Glutamate  (cytosol)
   Genes: k141_139_137 or k141_168_62 or k141_62_192
   Rhea 25160, 25161; KEGG R00667; MetaNetX MNXR102220

20. 2-keto-4-methylthiobutyrate transamination (UNK3), EC 2.6.1.5, 2.6.1.57
   2-keto-4-methylthiobutyrate + L-Glutamate -> 2-Oxoglutarate + L-Methionine  (cytosol)
   Genes: k141_84_48
   Rhea 25796, 25797; KEGG R07396; MetaNetX MNXR95923

21. L erythro 4 Hydroxyglutamate2 oxoglutarate aminotransferase (EHGLAT), EC 2.6.1.23
   2-Oxoglutarate + L erythro 4 Hydroxyglutamate -> 4 Hydroxy 2 oxoglutarate + L-Glutamate  (cytosol)
   Genes: k141_139_11 or k141_152_130 or k141_213_132 or k141_21_127 or k141_81_93 or k141_84_48
   MetaNetX MNXR97908

22. Succinylornithine transaminase (SOTA), EC 2.6.1.81
   2-Oxoglutarate + N2-Succinyl-L-ornithine -> L-Glutamate + N2-Succinyl-L-glutamate 5-semialdehyde  (cytosol)
   Genes: k141_139_137 or k141_62_192
   Rhea 16953, 16954; KEGG R04217; MetaNetX MNXR104477

23. Succinylglutamic semialdehyde dehydrogenase (SGSAD), EC 1.2.1.71
   H2O + NAD+ + N2-Succinyl-L-glutamate 5-semialdehyde -> 2 H+ + NADH + N2-Succinyl-L-glutamate  (cytosol)
   Genes: k141_139_135
   Rhea 10812, 10813; KEGG R05049; MetaNetX MNXR104368

24. Succinylglutamate desuccinylase (SGDS), EC 3.5.1.96
   H2O + N2-Succinyl-L-glutamate -> L-Glutamate + Succinate  (cytosol)
   Genes: k141_139_133
   Rhea 15169, 15170; KEGG R00411; MetaNetX MNXR104362

25. Glutamate 5 semialdehyde dehydrogenase (G5SD2), EC 1.2.1.41
   L-Glutamate 5-phosphate + H+ + NADH -> L-Glutamate 5-semialdehyde + NAD+ + Phosphate  (cytosol)
   Genes: k141_197_60
   MetaNetX MNXR99898

26. Pyrroline-5-carboxylate reductase (P5CR), EC 1.5.1.2
   1-Pyrroline-5-carboxylate + 2 H+ + NADPH -> NADP+ + L-Proline  (cytosol)
   Genes: k141_187_108
   Rhea 14109, 14110; KEGG R01251; MetaNetX MNXR102302

27. Proline dehydrogenase (PROD2), EC 1.5.-.-, 1.5.99.8
   FAD + L-Proline -> 1-Pyrroline-5-carboxylate + FADH2 + H+  (cytosol)
   Genes: k141_157_62
   Rhea 26124, 26125; KEGG R10507; MetaNetX MNXR103187

28. Pyrroline-5-carboxylate reductase(nadh) (P5CRx), EC 1.5.1.2, 1.5.99.8
   1-Pyrroline-5-carboxylate + 2 H+ + NADH -> NAD+ + L-Proline  (cytosol)
   Genes: k141_187_108
   Rhea 14105, 14106; KEGG R01248; MetaNetX MNXR102303

29. Proline dehydrogenase (q8) (PROD3)
   L-Proline + Ubiquinone-8 -> 1-Pyrroline-5-carboxylate + H+ + Ubiquinol-8  (cytosol)
   Genes: k141_157_62

30. PROR
   L-Proline <-> D-Proline + H+  (cytosol)

31. Succinate-semialdehyde dehydrogenase (NAD) (SSALx), EC 1.2.1.16, 1.2.1.24
   H2O + NAD+ + Succinic semialdehyde -> 2 H+ + NADH + Succinate  (cytosol)
   Genes: k141_106_337 or k141_143_22 or k141_168_110 or k141_26_20
   Rhea 13217, 13218; KEGG R00713; MetaNetX MNXR104540

32. Succinate-semialdehyde dehydrogenase (NADP) (SSALy), EC 1.2.1.16, 1.2.1.79
   H2O + NADP+ + Succinic semialdehyde -> 2 H+ + NADPH + Succinate  (cytosol)
   Genes: k141_106_337 or k141_134_54 or k141_143_22 or k141_26_20
   Rhea 13213, 13214; KEGG R00714; MetaNetX MNXR104541

33. Spermidine synthase (SPMS), EC 2.5.1.16
   S-Adenosylmethioninamine + Putrescine -> 5-Methylthioadenosine + H+ + Spermidine  (cytosol)
   Genes: k141_194_145
   Rhea 12721, 12722; KEGG R01920; MetaNetX MNXR95860

34. Methylthioadenosine nucleosidase (MTAN), EC 3.2.2.16, 3.2.2.9
   5-Methylthioadenosine + H2O -> 5-Methylthio-D-ribose + Adenine  (cytosol)
   Genes: k141_194_183
   Rhea 13617, 13618; KEGG R01401; MetaNetX MNXR101744

35. 5-methylthioribose kinase (MTRK), EC 2.7.1.100
   5-Methylthio-D-ribose + ATP -> 5-Methylthio-5-deoxy-D-ribose 1-phosphate + ADP + H+  (cytosol)
   Genes: k141_3_6
   Rhea 22312, 22313; KEGG R04143; MetaNetX MNXR101760

36. 5-methylthioribose-1-phosphate isomerase (MTRI), EC 5.3.1.23
   5-Methylthio-5-deoxy-D-ribose 1-phosphate <-> 5-Methylthio-5-deoxy-D-ribulose 1-phosphate  (cytosol)
   Genes: k141_3_6 or k141_3_7
   Rhea 19989, 19990; KEGG R04420; MetaNetX MNXR101759

37. 5-Methylthio-5-deoxy-D-ribulose 1-phosphate dehydratase (MDRPD), EC 4.2.1.109
   5-Methylthio-5-deoxy-D-ribulose 1-phosphate -> 2,3-diketo-5-methylthio-1-phosphopentane + H2O  (cytosol)
   Rhea 15549, 15550; KEGG R07392; MetaNetX MNXR125830

38. Glutathionylspermidine synthetase (GSPMDS), EC 6.3.1.8, 6.3.1.9
   ATP + Reduced glutathione + Spermidine -> ADP + Glutathionylspermidine + H+ + Phosphate  (cytosol)
   Genes: k141_32_60
   Rhea 21272, 21273; KEGG R01917; MetaNetX MNXR100438

39. Glutathionylspermidine amidase (GSPMDA), EC 3.5.1.-, 3.5.1.78
   Glutathionylspermidine + H2O -> Reduced glutathione + Spermidine  (cytosol)
   Genes: k141_32_60
   Rhea 17173, 17174; KEGG R01918; MetaNetX MNXR100437

40. Arginine racemase (ARGR)
   L-Arginine <-> D-Arginine  (cytosol)
   Genes: k141_84_47

41. Arginine succinyltransferase (AST), EC 2.3.1.109
   L-Arginine + Succinyl-CoA -> CoA + H+ + N2-Succinyl-L-arginine  (cytosol)
   Genes: k141_139_136
   Rhea 15185, 15186; KEGG R00832; MetaNetX MNXR96115

42. Succinylarginine dihydrolase (SADH), EC 3.5.3.23
   2 H2O + 2 H+ + N2-Succinyl-L-arginine -> CO2 + 2 Ammonium + N2-Succinyl-L-ornithine  (cytosol)
   Genes: k141_139_134
   Rhea 19533, 19534; KEGG R04189; MetaNetX MNXR104239

43. Ornithine carbamoyltransferase  catabolic (OCBT2i)
   L-Citrulline + H+ + Phosphate -> Carbamoyl phosphate + Ornithine  (cytosol)
   Genes: k141_47_20

44. Ornithine Decarboxylase (ORNDC), EC 4.1.1.17
   H+ + Ornithine -> CO2 + Putrescine  (cytosol)
   Genes: k141_106_10 or k141_106_162
   Rhea 22964, 22965; KEGG R00670; MetaNetX MNXR102209

45. Adenosylmethionine decarboxylase (ADMDC), EC 4.1.1.50
   S-Adenosyl-L-methionine + H+ -> S-Adenosylmethioninamine + CO2  (cytosol)
   Genes: k141_194_144
   Rhea 15981, 15982; KEGG R00178; MetaNetX MNXR95455

46. Aminopeptidase (pro-gly) (AMPTASEPG)
   H2O + L-Prolinylglycine -> Glycine + L-Proline  (cytosol)
   Genes: k141_152_134 or k141_197_54 or k141_1_75 or k141_47_14
   Rhea 28799, 28800; MetaNetX MNXR95829

47. Arginine decarboxylase (ARGDCpp), EC 4.1.1.19
   L-Arginine + H+ -> Agmatine + CO2  (periplasm)
   Genes: k141_106_38
   Rhea 17641, 17642; KEGG R00566; MetaNetX MNXR95940

48. Carbamoyl-phosphate synthase (glutamine-hydrolysing) (CBPS), EC 6.3.5.5
   2 ATP + L-Glutamine + H2O + Bicarbonate -> 2 ADP + Carbamoyl phosphate + L-Glutamate + 2 H+ + Phosphate  (cytosol)
   Genes: k141_194_59 or k141_194_60 or k141_47_28 or (k141_194_59 and k141_194_60)
   Rhea 18633, 18634; KEGG R00575; MetaNetX MNXR96485

49. Oxoarginine decarboxylase (OARGDC), EC 4.1.1.75
   2-Oxoarginine + H+ -> CO2 + 4-Guanidinobutanal  (cytosol)
   Rhea 11340, 11341; KEGG R03178; MetaNetX MNXR102132

50. 4 Guanidinobutanoate (GDBTALDH), EC 1.2.1.54
   4-Guanidinobutanal + H2O + NAD+ -> 4 Guanidinobutanoate + 2 H+ + NADH  (cytosol)
   Genes: k141_21_49
   Rhea 14381, 14382; KEGG R03177; MetaNetX MNXR100083

51. 4-Guanidinobutanoate amidinohydrolase (GUDBUTNAH), EC 3.5.3.7
   4 Guanidinobutanoate + H2O -> 4-Aminobutanoate + Urea  (cytosol)
   Genes: k141_106_40
   Rhea 19501, 19502; KEGG R01990; MetaNetX MNXR100467

52. L hydroxyproline reductase  NAD (HPROa), EC 1.5.1.12, 1.5.1.2
   L 1 Pyrroline 3 hydroxy 5 carboxylate + 2 H+ + NADH -> Trans 4 Hydroxy L proline + NAD+  (cytosol)
   Genes: k141_187_108
   KEGG R03291; MetaNetX MNXR100698

53. L hydroxyproline reductase  NADP (HPROb), EC 1.5.1.12, 1.5.1.2
   L 1 Pyrroline 3 hydroxy 5 carboxylate + 2 H+ + NADPH <-> Trans 4 Hydroxy L proline + NADP+  (cytosol)
   Genes: k141_187_108
   KEGG R03293; MetaNetX MNXR100699

54. Trans-4-Hydroxy-L-proline:NAD+ 5-oxidoreductase Arginine and proline metabolism EC:1.5.1.2 (HPROx), EC 1.5.1.12
   Trans 4 Hydroxy L proline + NAD+ <-> L 1 Pyrroline 3 hydroxy 5 carboxylate + 2 H+ + NADH  (cytosol)
   Genes: k141_157_62
   KEGG R03291; MetaNetX MNXR100698

55. L-1-pyrroline-3-hydroxy-5-carboxylate dehydrogenase (PHCD), EC 1.2.1.88, 1.5.1.12
   L 1 Pyrroline 3 hydroxy 5 carboxylate + 2 H2O + NAD+ -> L erythro 4 Hydroxyglutamate + H+ + NADH  (cytosol)
   Genes: k141_157_62
   Rhea 31155, 31156; KEGG R04444; MetaNetX MNXR102616

56. PY5CCR
   L 1 Pyrroline 3 hydroxy 5 carboxylate + NADH + 2 H+ -> Trans 4 Hydroxy L proline + NAD+  (cytosol)
   Genes: k141_187_108

57. PY5CCR2
   L 1 Pyrroline 3 hydroxy 5 carboxylate + NADPH + 2 H+ -> Trans 4 Hydroxy L proline + NADP+  (cytosol)
   Genes: k141_187_108

58. PY5CDHE
   L 1 Pyrroline 3 hydroxy 5 carboxylate + 2 H2O + NADP+ -> L erythro 4 Hydroxyglutamate + H+ + NADPH  (cytosol)
   Genes: k141_157_62

Genes: k141_106_336, k141_139_137, k141_21_51, k141_139_135, k141_187_177, k141_21_132, k141_21_49, k141_43_44, k141_92_129, k141_106_183, k141_21_138, k141_21_75, k141_92_127, k141_168_62, k141_62_192, k141_194_144, k141_106_40, k141_92_128, k141_152_134, k141_197_54, k141_1_75, k141_47_14, k141_106_38, k141_84_108, k141_84_47, k141_168_156, k141_92_130, k141_139_136, k141_194_59, k141_194_60, k141_47_28, k141_139_11, k141_152_130, k141_213_132, k141_21_127, k141_81_93, k141_84_48, k141_197_60, k141_197_59, k141_32_60, k141_187_108, k141_157_62, k141_194_183, k141_3_6, k141_3_7, k141_47_20, k141_106_10, k141_106_162, k141_139_134, k141_139_133, k141_194_145, k141_106_337, k141_143_22, k141_168_110, k141_26_20, k141_134_54